# Biosynthesis of secondary metabolites - Candidatus Nitrososphaera evergladensis (part 2 of 2)
KEGG pathway nev01110
Organism: Candidatus Nitrososphaera evergladensis (Prokaryotes > Archaea > Nitrososphaerota > Nitrososphaera)
Derived from the reference map by orthology, which does not show that the pathway is active here.

Further reactions
Prephenate <=> Phenylpyruvate. Prephenate <=> Phenylpyruvate + H2O + CO2 (R01373, EC 4.2.1.51). Catalysed by prephenate dehydratase: NTE_03210.
Phenylpyruvate <=> L-Phenylalanine. L-Phenylalanine + 2-Oxoglutarate <=> Phenylpyruvate + L-Glutamate (R00694, EC 2.6.1.1, 2.6.1.9). Catalysed by aspartate aminotransferase: NTE_01950; histidinol-phosphate aminotransferase: NTE_03197, NTE_03527.
L-Arogenate <=> L-Phenylalanine. L-Arogenate <=> L-Phenylalanine + H2O + CO2 (R00691, EC 4.2.1.51). Catalysed by prephenate dehydratase: NTE_03210.
O-Acetyl-L-serine + Hydrogen sulfide <=> L-Cysteine. O-Acetyl-L-serine + Hydrogen sulfide <=> L-Cysteine + Acetate (R00897, EC 2.5.1.47). Catalysed by cysteine synthase: NTE_00627.
trans,trans-Farnesyl diphosphate <=> all-trans-Octaprenyl diphosphate. trans,trans-Farnesyl diphosphate + 5 Isopentenyl diphosphate <=> all-trans-Octaprenyl diphosphate + 5 Diphosphate (R09248, EC 2.5.1.90). Catalysed by octaprenyl-diphosphate synthase: NTE_02548.
Acetate <=> Acetyl-CoA. ATP + Acetate + CoA <=> AMP + Diphosphate + Acetyl-CoA (R00235, EC 6.2.1.1). Catalysed by acetyl-CoA synthetase: NTE_00444, NTE_02371.
Malonyl-CoA <=> Dodecanoyl-[acyl-carrier protein]. Malonyl-CoA + Acetyl-CoA <=> Dodecanoyl-[acyl-carrier protein] (R11671). Catalysed by 3-oxoacyl-[acyl-carrier protein] reductase: NTE_01149, NTE_01727, NTE_02584.
L-Aspartate <=> Oxaloacetate. L-Aspartate + 2-Oxoglutarate <=> Oxaloacetate + L-Glutamate (R00355, EC 2.6.1.1). Catalysed by aspartate aminotransferase: NTE_01950.
Oxaloacetate <=> Phosphoenolpyruvate. ATP + Oxaloacetate <=> ADP + Phosphoenolpyruvate + CO2 (R00341, EC 4.1.1.49). Catalysed by phosphoenolpyruvate carboxykinase (ATP): NTE_01302, NTE_02447.
Glycerone phosphate <=> sn-Glycerol 1-phosphate. sn-Glycerol 1-phosphate + NAD+ <=> Glycerone phosphate + NADH + H+ (R05679, EC 1.1.1.261). Catalysed by glycerol-1-phosphate dehydrogenase [NAD(P)+]: NTE_01413.
sn-Glycerol 1-phosphate <=> 3-(O-Geranylgeranyl)-sn-glycerol 1-phosphate. Geranylgeranyl diphosphate + sn-Glycerol 1-phosphate <=> Diphosphate + 3-(O-Geranylgeranyl)-sn-glycerol 1-phosphate (R04158, EC 2.5.1.41). Catalysed by phosphoglycerol geranylgeranyltransferase: NTE_00080.
3-(O-Geranylgeranyl)-sn-glycerol 1-phosphate <=> 2,3-Bis-(O-geranylgeranyl)-sn-glycerol 1-phosphate. Geranylgeranyl diphosphate + 3-(O-Geranylgeranyl)-sn-glycerol 1-phosphate <=> Diphosphate + 2,3-Bis-(O-geranylgeranyl)-sn-glycerol 1-phosphate (R04520, EC 2.5.1.42). Catalysed by geranylgeranylglycerol-phosphate geranylgeranyltransferase: NTE_00860, NTE_01304, NTE_01529.
2,3-Bis-(O-geranylgeranyl)-sn-glycerol 1-phosphate <=> 2,3-Bis-(O-phytanyl)-sn-glycerol 1-phosphate. 2,3-Bis-(O-phytanyl)-sn-glycerol 1-phosphate + 8 NAD+ <=> 2,3-Bis-(O-geranylgeranyl)-sn-glycerol 1-phosphate + 8 NADH + 8 H+ (R10325, EC 1.3.1.101). Catalysed by digeranylgeranylglycerophospholipid reductase: NTE_01655, NTE_02579.
2,3-Bis-(O-geranylgeranyl)-sn-glycerol 1-phosphate <=> 2,3-Bis-(O-phytanyl)-sn-glycerol 1-phosphate. 2,3-Bis-(O-phytanyl)-sn-glycerol 1-phosphate + 8 NADP+ <=> 2,3-Bis-(O-geranylgeranyl)-sn-glycerol 1-phosphate + 8 NADPH + 8 H+ (R10326, EC 1.3.1.101). Catalysed by digeranylgeranylglycerophospholipid reductase: NTE_01655, NTE_02579.
2,3-Bis-(O-geranylgeranyl)-sn-glycerol 1-phosphate <=> 2,3-Bis-(O-phytanyl)-sn-glycerol 1-phosphate. 2,3-Bis-(O-phytanyl)-sn-glycerol 1-phosphate + Acceptor <=> 2,3-Bis-(O-geranylgeranyl)-sn-glycerol 1-phosphate + Reduced acceptor (R10331, EC 1.3.7.11). Catalysed by digeranylgeranylglycerophospholipid reductase: NTE_01655, NTE_02579.
Glycerone phosphate <=> sn-Glycerol 1-phosphate. sn-Glycerol 1-phosphate + NADP+ <=> Glycerone phosphate + NADPH + H+ (R05680, EC 1.1.1.261). Catalysed by glycerol-1-phosphate dehydrogenase [NAD(P)+]: NTE_01413.
Pyruvate <=> Acetyl-CoA. 2 Reduced ferredoxin + Acetyl-CoA + CO2 + 2 H+ <=> 2 Oxidized ferredoxin + Pyruvate + CoA (R01196, EC 1.2.7.11). Catalysed by 2-oxoglutarate/2-oxoacid ferredoxin oxidoreductase subunit alpha: NTE_01233; 2-oxoglutarate/2-oxoacid ferredoxin oxidoreductase subunit beta: NTE_01234.
4-Coumarate <=> 4-Hydroxystyrene. 4-Coumarate <=> 4-Hydroxystyrene + CO2 (R02952, EC 4.1.1.102). Catalysed by flavin prenyltransferase: NTE_00635.
L-Tyrosine <=> 3-(4-Hydroxyphenyl)pyruvate. L-Tyrosine + 2-Oxoglutarate <=> 3-(4-Hydroxyphenyl)pyruvate + L-Glutamate (R00734, EC 2.6.1.1, 2.6.1.9). Catalysed by aspartate aminotransferase: NTE_01950; histidinol-phosphate aminotransferase: NTE_03197, NTE_03527.
3-[(1-Carboxyvinyl)oxy]benzoate <=> 6-Amino-6-deoxyfutalosine. S-Adenosyl-L-methionine + 3-[(1-Carboxyvinyl)oxy]benzoate + H2O <=> 6-Amino-6-deoxyfutalosine + L-Methionine + HCO3- (R10667, EC 2.5.1.120). Catalysed by aminodeoxyfutalosine synthase: NTE_00789.
Dehypoxanthine futalosine <=> Cyclic dehypoxanthine futalosine. Dehypoxanthine futalosine + S-Adenosyl-L-methionine <=> Cyclic dehypoxanthine futalosine + 5'-Deoxyadenosine + L-Methionine (R08588, EC 1.21.98.1). Catalysed by cyclic dehypoxanthinyl futalosine synthase: NTE_00788.
Cyclic dehypoxanthine futalosine <=> 1,4-Dihydroxy-6-naphthoate. Cyclic dehypoxanthine futalosine <=> 1,4-Dihydroxy-6-naphthoate + Glycerone (R08589, EC 4.1.99.29). Catalysed by 5,8-dihydroxy-2-naphthoate synthase: NTE_00799.
Menaquinone <=> Menaquinol. Menaquinone + H+ + NADH <=> Menaquinol + NAD+ (R02964, EC 1.6.5.2). Catalysed by NAD(P)H dehydrogenase (quinone): NTE_00164.
Phylloquinol <=> Phylloquinone. Phylloquinone + NADH + H+ <=> Phylloquinol + NAD+ (R03816, EC 1.6.5.2). Catalysed by NAD(P)H dehydrogenase (quinone): NTE_00164.
L-Valine <=> 3-Methyl-2-oxobutanoic acid. L-Valine + Pyruvate <=> 3-Methyl-2-oxobutanoic acid + L-Alanine (R01215, EC 2.6.1.66). Catalysed by alanine-synthesizing transaminase: NTE_00982.
2-Oxoglutarate <=> Succinyl-CoA. 2 Reduced ferredoxin + Succinyl-CoA + CO2 + 2 H+ <=> 2 Oxidized ferredoxin + 2-Oxoglutarate + CoA (R01197, EC 1.2.7.11, 1.2.7.3). Catalysed by 2-oxoglutarate/2-oxoacid ferredoxin oxidoreductase subunit alpha: NTE_01233; 2-oxoglutarate/2-oxoacid ferredoxin oxidoreductase subunit beta: NTE_01234.
Protoporphyrin <=> Magnesium protoporphyrin. ATP + Protoporphyrin + Magnesium cation + H2O <=> ADP + Orthophosphate + Magnesium protoporphyrin + 2 H+ (R03877, EC 6.6.1.1). Catalysed by magnesium chelatase subunit I: NTE_02229.
Heme <=> Heme O. Heme + H2O + trans,trans-Farnesyl diphosphate <=> Heme O + Diphosphate (R07411, EC 2.5.1.141). Catalysed by heme o synthase: NTE_01661, NTE_03111.
3-Phospho-D-glycerate <=> 3-Phospho-D-glyceroyl phosphate. ATP + 3-Phospho-D-glycerate <=> ADP + 3-Phospho-D-glyceroyl phosphate (R01512, EC 2.7.2.3). Catalysed by phosphoglycerate kinase: NTE_01678.
3-Phospho-D-glycerate <=> 3-Phosphonooxypyruvate. 3-Phospho-D-glycerate + NAD+ <=> 3-Phosphonooxypyruvate + NADH + H+ (R01513, EC 1.1.1.95). Catalysed by D-3-phosphoglycerate dehydrogenase / 2-oxoglutarate reductase: NTE_00750.
L-Serine <=> Pyruvate. L-Serine <=> Pyruvate + Ammonia (R00220, EC 4.3.1.19). Catalysed by threonine dehydratase: NTE_01317.
L-Serine <=> O-Phospho-L-serine. O-Phospho-L-serine + H2O <=> L-Serine + Orthophosphate (R00582, EC 3.1.3.3). Catalysed by phosphoserine phosphatase: NTE_00821, NTE_02233.
L-Homocysteine <=> L-Methionine. 5-Methyltetrahydrofolate + L-Homocysteine <=> Tetrahydrofolate + L-Methionine (R00946, EC 2.1.1.13). Catalysed by 5-methyltetrahydrofolate--homocysteine methyltransferase: NTE_02979, NTE_02986.
2-(2'-Methylthio)ethylmalic acid <=> 3-(2'-Methylthio)ethylmalic acid (R08620, EC 4.2.1.170). Catalysed by 3-isopropylmalate/(R)-2-methylmalate dehydratase large subunit: NTE_01255, NTE_02326.
2-Oxo-5-methylthiopentanoic acid <=> Homomethionine. 2-Oxo-5-methylthiopentanoic acid + L-Amino acid <=> Homomethionine + 2-Oxo acid (R08622, EC 2.6.1.-). Catalysed by branched-chain amino acid aminotransferase: NTE_00018, NTE_02306.
D-Glycerate <=> 2-Phospho-D-glycerate. D-Glycerate + ATP <=> 2-Phospho-D-glycerate + ADP (R08572, EC 2.7.1.165). Catalysed by glycerate 2-kinase: NTE_01981.
2-Phospho-D-glycerate <=> Phosphoenolpyruvate. 2-Phospho-D-glycerate <=> Phosphoenolpyruvate + H2O (R00658, EC 4.2.1.11). Catalysed by enolase 1/2/3: NTE_02591.
2-Phospho-D-glycerate <=> 3-Phospho-D-glycerate (R01518, EC 5.4.2.11, 5.4.2.12). Catalysed by 2,3-bisphosphoglycerate-dependent phosphoglycerate mutase: NTE_00987; 2,3-bisphosphoglycerate-independent phosphoglycerate mutase: NTE_02050.
Ammonia <=> L-Glutamine. L-Glutamine + H2O <=> L-Glutamate + Ammonia (R00256, EC 3.5.1.2, 6.3.5.5). Catalysed by carbamoyl-phosphate synthase large subunit: NTE_02172; carbamoyl-phosphate synthase small subunit: NTE_02173; phosphoribosylformylglycinamidine synthase subunit PurQ / glutaminase: NTE_01995.
L-Proline <=> (S)-1-Pyrroline-5-carboxylate. L-Proline + Quinone <=> (S)-1-Pyrroline-5-carboxylate + Hydroquinone (R01253, EC 1.5.5.2). Catalysed by proline dehydrogenase: NTE_03538.
ADP <=> ATP. ATP + NDP <=> ADP + Nucleoside triphosphate (R00331, EC 2.7.4.6). Catalysed by nucleoside-diphosphate kinase: NTE_01201.
2-Polyprenyl-6-methoxy-1,4-benzoquinone <=> 2-Polyprenyl-3-methyl-6-methoxy-1,4-benzoquinone. 2-Polyprenyl-6-methoxy-1,4-benzoquinone + S-Adenosyl-L-methionine <=> 2-Polyprenyl-3-methyl-6-methoxy-1,4-benzoquinone + S-Adenosyl-L-homocysteine (R08774). Catalysed by demethylmenaquinone methyltransferase / 2-methoxy-6-polyprenyl-1,4-benzoquinol methylase: NTE_02281, NTE_02923.
D-Fructose 1,6-bisphosphate <=> Glycerone phosphate + D-Glyceraldehyde 3-phosphate (R01068, EC 4.1.2.13). Catalysed by fructose 1,6-bisphosphate aldolase/phosphatase: NTE_02857; fructose-bisphosphate aldolase / 2-amino-3,7-dideoxy-D-threo-hept-6-ulosonate synthase: NTE_01960.
D-Glyceraldehyde 3-phosphate <=> Glycerone phosphate (R01015, EC 5.3.1.1). Catalysed by triosephosphate isomerase (TIM): NTE_02858.
D-Glyceraldehyde 3-phosphate <=> 3-Phospho-D-glyceroyl phosphate. D-Glyceraldehyde 3-phosphate + Orthophosphate + NAD+ <=> 3-Phospho-D-glyceroyl phosphate + NADH + H+ (R01061, EC 1.2.1.59). Catalysed by glyceraldehyde-3-phosphate dehydrogenase (NAD(P)+) (phosphorylating): NTE_01905.
D-Glyceraldehyde 3-phosphate <=> 3-Phospho-D-glyceroyl phosphate. D-Glyceraldehyde 3-phosphate + Orthophosphate + NADP+ <=> 3-Phospho-D-glyceroyl phosphate + NADPH + H+ (R01063, EC 1.2.1.59). Catalysed by glyceraldehyde-3-phosphate dehydrogenase (NAD(P)+) (phosphorylating): NTE_01905.
D-Glyceraldehyde 3-phosphate + D-Fructose 6-phosphate <=> D-Erythrose 4-phosphate + D-Xylulose 5-phosphate. D-Fructose 6-phosphate + D-Glyceraldehyde 3-phosphate <=> D-Erythrose 4-phosphate + D-Xylulose 5-phosphate (R01067, EC 2.2.1.1). Catalysed by transketolase: NTE_00601, NTE_00602.
D-Glyceraldehyde 3-phosphate + Sedoheptulose 7-phosphate <=> D-Xylulose 5-phosphate + D-Ribose 5-phosphate. Sedoheptulose 7-phosphate + D-Glyceraldehyde 3-phosphate <=> D-Ribose 5-phosphate + D-Xylulose 5-phosphate (R01641, EC 2.2.1.1). Catalysed by transketolase: NTE_00601, NTE_00602.
D-Ribose 5-phosphate <=> 5-Phospho-alpha-D-ribose 1-diphosphate. ATP + D-Ribose 5-phosphate <=> AMP + 5-Phospho-alpha-D-ribose 1-diphosphate (R01049, EC 2.7.6.1). Catalysed by ribose-phosphate pyrophosphokinase: NTE_01392.
D-Ribose 5-phosphate <=> D-Ribulose 5-phosphate (R01056, EC 5.3.1.6). Catalysed by ribose 5-phosphate isomerase A: NTE_01476.
D-Glyceraldehyde 3-phosphate + Sedoheptulose 7-phosphate <=> D-Erythrose 4-phosphate + D-Fructose 6-phosphate. Sedoheptulose 7-phosphate + D-Glyceraldehyde 3-phosphate <=> D-Erythrose 4-phosphate + D-Fructose 6-phosphate (R08575, EC 2.2.1.2). Catalysed by transaldolase: NTE_00600.
D-Fructose 6-phosphate <=> D-Fructose 1,6-bisphosphate. D-Fructose 1,6-bisphosphate + H2O <=> D-Fructose 6-phosphate + Orthophosphate (R00762, EC 3.1.3.11). Catalysed by fructose 1,6-bisphosphate aldolase/phosphatase: NTE_02857.
L-Aspartate 4-semialdehyde + 6-Deoxy-5-ketofructose 1-phosphate <=> 2-Amino-3,7-dideoxy-D-threo-hept-6-ulosonic acid. L-Aspartate 4-semialdehyde + 6-Deoxy-5-ketofructose 1-phosphate <=> 2-Amino-3,7-dideoxy-D-threo-hept-6-ulosonic acid + Hydroxypyruvaldehyde phosphate (R08568, EC 2.2.1.10). Catalysed by fructose-bisphosphate aldolase / 2-amino-3,7-dideoxy-D-threo-hept-6-ulosonate synthase: NTE_01960.
2-Amino-3,7-dideoxy-D-threo-hept-6-ulosonic acid <=> 3-Dehydroquinate. 2-Amino-3,7-dideoxy-D-threo-hept-6-ulosonic acid + H2O + NAD+ <=> 3-Dehydroquinate + Ammonia + NADH + H+ (R08569, EC 1.4.1.24). Catalysed by 3-dehydroquinate synthase II: NTE_01959.
Indole <=> L-Tryptophan. L-Serine + Indole <=> L-Tryptophan + H2O (R00674, EC 4.2.1.20). Catalysed by tryptophan synthase alpha chain: NTE_01912; tryptophan synthase beta chain: NTE_01913.
L-Arginine <=> Urea + L-Ornithine. L-Arginine + H2O <=> L-Ornithine + Urea (R00551, EC 3.5.3.1). Catalysed by arginase: NTE_00977.
L-Arginine <=> Agmatine. L-Arginine <=> Agmatine + CO2 (R00566, EC 4.1.1.19). Catalysed by arginine decarboxylase: NTE_02137.
Agmatine <=> Putrescine. Agmatine + H2O <=> Putrescine + Urea (R01157, EC 3.5.3.11). Catalysed by agmatinase: NTE_00681, NTE_02210.
Prephenate <=> 3-(4-Hydroxyphenyl)pyruvate. Prephenate + NAD+ <=> 3-(4-Hydroxyphenyl)pyruvate + CO2 + NADH + H+ (R01728, EC 1.3.1.12). Catalysed by prephenate dehydrogenase: NTE_01949.
Isocitrate <=> 2-Oxoglutarate. Isocitrate + NAD+ <=> 2-Oxoglutarate + CO2 + NADH + H+ (R00709, EC 1.1.1.41). Catalysed by isocitrate dehydrogenase (NAD+): NTE_01097.
D-Glucose 1-phosphate <=> alpha-D-Glucose 6-phosphate (R00959, EC 5.4.2.2). Catalysed by phosphomannomutase / phosphoglucomutase: NTE_01223.
D-Glucose 1-phosphate <=> D-Glucose 6-phosphate (R08639, EC 5.4.2.2). Catalysed by phosphomannomutase / phosphoglucomutase: NTE_01223.
D-Glucose <=> D-Glucono-1,5-lactone. D-Glucose + Ubiquinone <=> D-Glucono-1,5-lactone + Ubiquinol (R06620, EC 1.1.5.2). Catalysed by quinoprotein glucose dehydrogenase: NTE_01007.
D-Glucose 6-phosphate <=> 1D-myo-Inositol 3-phosphate (R07324, EC 5.5.1.4). Catalysed by myo-inositol-1-phosphate synthase: NTE_01645, NTE_02260.
1D-myo-Inositol 3-phosphate <=> myo-Inositol. 1D-myo-Inositol 3-phosphate + H2O <=> myo-Inositol + Orthophosphate (R01187, EC 3.1.3.25). Catalysed by myo-inositol-1(or 4)-monophosphatase: NTE_03039, NTE_03535.
Succinate <=> Succinyl-CoA. ATP + Succinate + CoA <=> ADP + Orthophosphate + Succinyl-CoA (R00405, EC 6.2.1.5). Catalysed by succinyl-CoA synthetase alpha subunit: NTE_02033; succinyl-CoA synthetase beta subunit: NTE_02034.
Succinate <=> Fumarate. Quinone + Succinate <=> Hydroquinone + Fumarate (R02164, EC 1.3.5.1). Catalysed by succinate dehydrogenase flavoprotein subunit: NTE_01594; succinate dehydrogenase iron-sulfur subunit: NTE_01591; succinate dehydrogenase cytochrome b subunit: NTE_01593; succinate dehydrogenase membrane anchor subunit: NTE_01592.
L-Threonine <=> 2-Oxobutanoate. L-Threonine <=> 2-Oxobutanoate + Ammonia (R00996, EC 4.3.1.19). Catalysed by threonine dehydratase: NTE_01317.
Aminofructose 6-phosphate <=> Iminoerythrose 4-phosphate. Aminofructose 6-phosphate + D-Ribose 5-phosphate <=> Iminoerythrose 4-phosphate + Sedoheptulose 7-phosphate (R06590, EC 2.2.1.1). Catalysed by transketolase: NTE_00601, NTE_00602.
AMP <=> ADP. ATP + AMP <=> 2 ADP (R00127, EC 2.7.4.3). Catalysed by adenylate kinase: NTE_02793; adenylate kinase: NTE_03303.
IMP <=> Xanthosine 5'-phosphate. IMP + NAD+ + H2O <=> Xanthosine 5'-phosphate + NADH + H+ (R01130, EC 1.1.1.205). Catalysed by IMP dehydrogenase: NTE_03212.
Sulfate <=> Adenylyl sulfate. ATP + Sulfate <=> Diphosphate + Adenylyl sulfate (R00529, EC 2.7.7.4). Catalysed by sulfate adenylyltransferase: NTE_02663.
L-Asparagine <=> L-Aspartate. ATP + L-Aspartate + L-Glutamine + H2O <=> AMP + Diphosphate + L-Asparagine + L-Glutamate (R00578, EC 6.3.5.4). Catalysed by asparagine synthase (glutamine-hydrolysing): NTE_00858, NTE_01106, NTE_02164, NTE_02481, NTE_03474.
Ethanol <=> Acetaldehyde. Ethanol + NAD+ <=> Acetaldehyde + NADH + H+ (R00754, EC 1.1.1.1). Catalysed by alcohol dehydrogenase, propanol-preferring: NTE_00762, NTE_01163, NTE_02969, NTE_03440.
5-Phosphoribosylamine <=> 5-Phospho-alpha-D-ribose 1-diphosphate. 5-Phosphoribosylamine + Diphosphate + L-Glutamate <=> L-Glutamine + 5-Phospho-alpha-D-ribose 1-diphosphate + H2O (R01072, EC 2.4.2.14). Catalysed by amidophosphoribosyltransferase: NTE_01993, NTE_02328.
L-Leucine <=> 4-Methyl-2-oxopentanoate. L-Leucine + 2-Oxoglutarate <=> 4-Methyl-2-oxopentanoate + L-Glutamate (R01090, EC 2.6.1.42). Catalysed by branched-chain amino acid aminotransferase: NTE_00018, NTE_02306.
5-Phosphoribosylamine <=> 5'-Phosphoribosylglycinamide. ATP + 5-Phosphoribosylamine + Glycine <=> ADP + Orthophosphate + 5'-Phosphoribosylglycinamide (R04144, EC 6.3.4.13). Catalysed by phosphoribosylamine---glycine ligase: NTE_00936, NTE_02169.
5'-Phosphoribosylglycinamide <=> 5'-Phosphoribosyl-N-formylglycinamide. 10-Formyltetrahydrofolate + 5'-Phosphoribosylglycinamide <=> Tetrahydrofolate + 5'-Phosphoribosyl-N-formylglycinamide (R04325, EC 2.1.2.2). Catalysed by phosphoribosylglycinamide formyltransferase 1: NTE_02921.
5'-Phosphoribosyl-N-formylglycinamide <=> 2-(Formamido)-N1-(5'-phosphoribosyl)acetamidine. ATP + 5'-Phosphoribosyl-N-formylglycinamide + L-Glutamine + H2O <=> ADP + Orthophosphate + 2-(Formamido)-N1-(5'-phosphoribosyl)acetamidine + L-Glutamate (R04463, EC 6.3.5.3). Catalysed by phosphoribosylformylglycinamidine synthase subunit PurS: NTE_01997; phosphoribosylformylglycinamidine synthase subunit PurQ / glutaminase: NTE_01995; phosphoribosylformylglycinamidine synthase subunit PurL: NTE_01994.
2-(Formamido)-N1-(5'-phosphoribosyl)acetamidine <=> Aminoimidazole ribotide. ATP + 2-(Formamido)-N1-(5'-phosphoribosyl)acetamidine <=> ADP + Orthophosphate + Aminoimidazole ribotide (R04208, EC 6.3.3.1). Catalysed by phosphoribosylformylglycinamidine cyclo-ligase: NTE_02880.
Aminoimidazole ribotide <=> 5-Carboxyamino-1-(5-phospho-D-ribosyl)imidazole. ATP + Aminoimidazole ribotide + HCO3- <=> ADP + Orthophosphate + 5-Carboxyamino-1-(5-phospho-D-ribosyl)imidazole (R07404, EC 6.3.4.18). Catalysed by 5-(carboxyamino)imidazole ribonucleotide synthase: NTE_01844.
5-Carboxyamino-1-(5-phospho-D-ribosyl)imidazole <=> 1-(5-Phospho-D-ribosyl)-5-amino-4-imidazolecarboxylate (R07405, EC 5.4.99.18). Catalysed by 5-(carboxyamino)imidazole ribonucleotide mutase: NTE_00792, NTE_01845.
1-(5-Phospho-D-ribosyl)-5-amino-4-imidazolecarboxylate <=> 1-(5'-Phosphoribosyl)-5-amino-4-(N-succinocarboxamide)-imidazole. ATP + 1-(5-Phospho-D-ribosyl)-5-amino-4-imidazolecarboxylate + L-Aspartate <=> ADP + Orthophosphate + 1-(5'-Phosphoribosyl)-5-amino-4-(N-succinocarboxamide)-imidazole (R04591, EC 6.3.2.6). Catalysed by phosphoribosylaminoimidazole-succinocarboxamide synthase: NTE_01843.
1-(5'-Phosphoribosyl)-5-amino-4-(N-succinocarboxamide)-imidazole <=> 1-(5'-Phosphoribosyl)-5-amino-4-imidazolecarboxamide. 1-(5'-Phosphoribosyl)-5-amino-4-(N-succinocarboxamide)-imidazole <=> Fumarate + 1-(5'-Phosphoribosyl)-5-amino-4-imidazolecarboxamide (R04559, EC 4.3.2.2). Catalysed by adenylosuccinate lyase: NTE_02931.
1-(5'-Phosphoribosyl)-5-amino-4-imidazolecarboxamide <=> 1-(5'-Phosphoribosyl)-5-formamido-4-imidazolecarboxamide. Formate + ATP + 1-(5'-Phosphoribosyl)-5-amino-4-imidazolecarboxamide <=> ADP + Orthophosphate + 1-(5'-Phosphoribosyl)-5-formamido-4-imidazolecarboxamide (R06975, EC 6.3.4.23). Catalysed by 5-formaminoimidazole-4-carboxamide-1-(beta)-D-ribofuranosyl 5'-monophosphate synthetase: NTE_00824, NTE_02840.
2-Octaprenyl-6-methoxy-1,4-benzoquinone <=> 2-Octaprenyl-3-methyl-6-methoxy-1,4-benzoquinone. 2-Octaprenyl-6-methoxy-1,4-benzoquinone + S-Adenosyl-L-methionine <=> 2-Octaprenyl-3-methyl-6-methoxy-1,4-benzoquinone + S-Adenosyl-L-homocysteine (R04990). Catalysed by demethylmenaquinone methyltransferase / 2-methoxy-6-polyprenyl-1,4-benzoquinol methylase: NTE_02281, NTE_02923.

Other genes on the map
NTE_02861: pyruvate phosphate dikinase [K01006; EC 2.7.9.1]
NTE_00735: N-acetylglutamate kinase [K05828; EC 2.7.2.17, 2.7.2.19]
NTE_00734: N-acetyl-gamma-glutamyl-phosphate reductase [K05829; EC 1.2.1.103, 1.2.1.106]
NTE_00736: acetylornithine/succinylornithine aminotransferase [K05830; EC 2.6.1.118, 2.6.1.124]
NTE_02809: ornithine cyclodeaminase [K28013; EC 4.3.1.12]

Modules complete in this genome
Valine/isoleucine biosynthesis, pyruvate => valine / 2-oxobutanoate => isoleucine (M00019)
C10-C20 isoprenoid biosynthesis, bacteria (M00364)
C10-C20 isoprenoid biosynthesis, archaea (M00365)
Threonine biosynthesis, aspartate => homoserine => threonine (M00018)
Leucine biosynthesis, 2-oxoisovalerate => 2-oxoisocaproate (M00432)
C5 isoprenoid biosynthesis, mevalonate pathway, archaea (M00849)
